One subsystem of Rhodosporidium toruloides-GEM_v1.3.0 (ranaabarghout/kinGEMs), a genome-scale metabolic model of Rhodotorula toruloides NP11: 12 reactions and 8 genes.
The model file names no subsystems; reactions are grouped by the subsystem or pathway that their identifiers have in BiGG, VMH, KEGG or MetaCyc, so a group may be only a fragment of its pathway.

1. 4-amino-4-deoxychorismate synthase, EC 2.6.1.85
   chorismate + L-glutamine -> 4-amino-4-deoxychorismate + L-glutamate  (cytoplasm)
   Genes: RHTO_01811
   Rhea 11672; KEGG R01716; MetaNetX MNXR95440
   Note: Included by getModelFromHomology

2. dihydrofolate synthase, EC 6.3.2.12
   7,8-dihydropteroate + ATP + L-glutamate -> ADP + dihydrofolic acid + H+ + phosphate  (cytoplasm)
   Genes: RHTO_03440
   Rhea 23584; KEGG R02237; MetaNetX MNXR138234;MNXR140043
   Note: Included by getModelFromHomology

3. dihydrofolate reductase, EC 1.5.1.3
   dihydrofolic acid + H+ + NADPH -> NADP(+) + THF  (cytoplasm)
   Genes: RHTO_02268
   Rhea 15009; MetaNetX MNXR97401
   Note: Included by getModelFromHomology

4. tetrahydrofolate:L-glutamate gamma-ligase (ADP-forming), EC 6.3.2.17
   ATP + L-glutamate + THF -> 5,6,7,8-tetrahydrofolyl-L-glutamic acid + ADP + H+ + phosphate  (cytoplasm)
   Genes: RHTO_03440 or RHTO_05405
   KEGG R00942; MetaNetX MNXR139015
   Note: Included by getModelFromHomology

5. dihydrofolate reductase, EC 1.5.1.3
   dihydrofolic acid + H+ + NADPH -> NADP(+) + THF  (mitochondrion)
   Genes: RHTO_02268
   Rhea 15009; MetaNetX MNXR97401
   Note: Included by getModelFromHomology

6. dihydroneopterin aldolase, EC 2.5.1.15, 2.7.6.3, 4.1.2.25
   7,8-dihydroneopterin -> 2-amino-6-(hydroxymethyl)-7,8-dihydropteridin-4-ol + glycolaldehyde  (mitochondrion)
   Genes: RHTO_00942
   Rhea 10540; KEGG R03504; MetaNetX MNXR125603;MNXR142504
   Note: Included by getModelFromHomology

7. 2-amino-4-hydroxy-6-hydroxymethyldihydropteridine diphosphokinase, EC 2.5.1.15, 2.7.6.3, 4.1.2.25
   2-amino-6-(hydroxymethyl)-7,8-dihydropteridin-4-ol + ATP -> (2-amino-4-hydroxy-7,8-dihydropteridin-6-yl)methyl trihydrogen diphosphate + AMP + H+  (mitochondrion)
   Genes: RHTO_00942
   Rhea 11412; KEGG R03503; MetaNetX MNXR100694;MNXR142505
   Note: Included by getModelFromHomology

8. dihydropteroate synthase, EC 2.5.1.15, 2.7.6.3, 4.1.2.25
   (2-amino-4-hydroxy-7,8-dihydropteridin-6-yl)methyl trihydrogen diphosphate + 4-aminobenzoate -> 7,8-dihydropteroate + diphosphate  (mitochondrion)
   Genes: RHTO_00942
   Rhea 19949; MetaNetX MNXR140085
   Note: Included by getModelFromHomology

9. dihydropteroate synthase, EC 2.5.1.15, 2.7.6.3, 4.1.2.25
   2-amino-6-(hydroxymethyl)-7,8-dihydropteridin-4-ol + 4-aminobenzoate -> 7,8-dihydropteroate + H2O  (mitochondrion)
   Genes: RHTO_00942
   Rhea 30887; MetaNetX MNXR140386
   Note: Included by getModelFromHomology

10. GTP cyclohydrolase I, EC 3.5.4.16
   GTP + H2O -> 7,8-dihydroneopterin 3'-triphosphate + formate + H+  (cytoplasm)
   Genes: RHTO_06809
   Rhea 17473; KEGG R00424; MetaNetX MNXR100453
   Note: Included by getModelFromHomology

11. alkaline phosphatase (dihydroneopterin), EC 3.1.3.1, 3.1.3.54, 3.1.7.6
   7,8-dihydroneopterin 3'-triphosphate + 3 H2O -> 7,8-dihydroneopterin + 2 H+ + 3 phosphate  (cytoplasm)
   Genes: RHTO_04438
   KEGG R04620; MetaNetX MNXR139295
   Note: Included by getModelFromHomology

12. GTP cyclohydrolase II, EC 3.5.4.25
   GTP + 3 H2O -> 2,5-diamino-4-hydroxy-6-(5-phosphoribosylamino)pyrimidine + diphosphate + formate + 2 H+  (cytoplasm)
   Genes: RHTO_04953
   Rhea 23704; KEGG R00425; MetaNetX MNXR100455
   Note: Included by getModelFromHomology

Genes: RHTO_00942, RHTO_01811, RHTO_04438, RHTO_02268, RHTO_03440, RHTO_06809, RHTO_04953, RHTO_05405

Subsystem: Folate biosynthesis